Organism: Saccharomyces cerevisiae
Category: Metabolite Pathway / Metabolic

## Description
The biosynthesis of cardiolipin (CL) begins in the endoplasmic reticulum. Glycerone phosphate interacts with an NADPH resulting in the release of NADP and glycerol 3-phosphate. Glycerol 3-phosphate reacts with glycerol-3-phosphate O-acyltransferase resulting in the release of 1-acyl-sn-glycerol 3-phosphate (lysophosphatidic acid or LysoPA). The resulting compound reacts with an acyl-CoA via lysophosphatidate acyltransferase, resulting in the release of a phosphatidic acid (PA or 1,2-diacyl-sn-glycerol 3-phosphate). Phosphatidic acid is transported to the mitochondrial outer membrane. Once in, it gets transported into the mitochondrial inner membrane. The phosphatidic acid reacts with cytidine triphosphate through a phosphatidate cytidyltransferase resulting in the release of a CDP-diacylglycerol (CDP-DG). The resulting compound reacts with a glycerol 3-phosphate through a CDP-diacylglycerol-glycerol-3-phosphate 3-phosphatidyltransferase resulting in the release of cytidine monophosphate and phosphatidylglycerophosphate (PGP). PGP reacts with phosphatidylglycerophosphatase GEP4 resulting in the release of phosphatidylglycerol (PG). PG reacts with a CDP-DG through a cardiolipin synthase resulting in the release of CL and cytidine monophosphate. Cardiolipin remodelling begins with the removal of an acyl chain to form 1-monolysocardiolipin (1-MLCL) via the lipase Cld1p. This is followed by the enzyme Taz1p transferring an acyl chain from a phospholipid (e.g. phosphatidylcholine) to reform cardiolipin.

## Reactions and transport
1. Hydrogen Ion + Glycerone phosphate + NADPH => NADP + Glycerol 3-phosphate
2. (2E)-Hexadecenoyl-CoA + Glycerol 3-phosphate => Coenzyme A + 1-palmitoylglycerol 3-phosphate; catalyst: Glycerol-3-phosphate O-acyltransferase (GPT2, SCT1)
3. Palmityl-CoA + 1-palmitoylglycerol 3-phosphate => Coenzyme A + PA(14:1(11Z)/15:0); catalyst: oleoyl-CoA: lysophosphatidate acyltransferase (LOA1, ALE1, TGL4, SLC1, TGL5)
4. Transport: PA(14:1(11Z)/15:0) [Mitochondrial Outer Membrane] => PA(14:1(11Z)/15:0) [Inner Membrane]; transporter: Ups1/Mdm35p heterodimer (UPS1, MDM35)
5. Transport: PA(14:1(11Z)/15:0) [Endoplasmic Reticulum] => PA(14:1(11Z)/15:0) [Mitochondrial Outer Membrane]; transporter: ERMES COMPLEX (MMM1, MDM12, MDM10, MDM34)
6. Cytidine triphosphate + Hydrogen Ion + PA(14:1(11Z)/15:0) => CDP-DG(14:1(11Z)/15:0) + Pyrophosphate; catalyst: Phosphatidate cytidylyltransferase (CDS1, TAM41); EC 2.7.7.41
7. CDP-DG(14:1(11Z)/15:0) + Glycerol 3-phosphate => Cytidine monophosphate + PGP(16:0/16:0) + Hydrogen Ion; catalyst: CDP-diacylglycerol--glycerol-3-phosphate 3-phosphatidyltransferase (PGS1); EC 2.7.8.5
8. Water + PGP(16:0/16:0) => PG(16:0/16:0) + Phosphate; catalyst: Phosphatidylglycerophosphatase GEP4, mitochondrial (GEP4); EC 3.1.3.27
9. PG(16:0/16:0) + CDP-DG(15:1(9Z)/28:1(11Z)) => Cytidine monophosphate + Hydrogen Ion + CL(14:1(11Z)/15:0/15:1(9Z)/28:1(11Z)); catalyst: Cardiolipin synthase (CMP-forming) (CRD1); EC 2.7.8.41
10. CL(14:1(11Z)/15:0/15:1(9Z)/28:1(11Z)) => CL(14:1(11Z)/15:0/15:1(9Z)/28:1(11Z)) (the change is not specified)
11. CL(14:1(11Z)/15:0/15:1(9Z)/28:1(11Z)) => 1-MLCL(0:0/16:0/16:0/16:0); catalyst: lipase Cldp1 (CENPK1137D_3078)
12. 1-MLCL(0:0/16:0/16:0/16:0) => 2-MLCL(16:0/16:0/16:0/0:0)
13. 2-MLCL(16:0/16:0/16:0/0:0) => 2-MLCL(16:0/16:0/16:0/0:0) (the change is not specified)
14. 2-MLCL(16:0/16:0/16:0/0:0) => CL(14:1(11Z)/15:0/15:1(9Z)/28:1(11Z)); catalyst: transacylase Taz1p (CENPK1137D_1833)

## Proteins
Glycerol-3-phosphate O-acyltransferase 2 (GPT2, P36148); Glycerol-3-phosphate O-acyltransferase 1 (SCT1, P32784); acyl-CoA:lyso-phospholipid acyltransferase (ALE1, Q08548); Probable 1-acyl-sn-glycerol-3-phosphate acyltransferase (SLC1, P33333); Lipase 4 (TGL4, P36165); Lysophosphatidic acid:oleoyl-CoA acyltransferase 1 (LOA1, Q06508); Lipase 5 (TGL5, Q12043); CDP-diacylglycerol--glycerol-3-phosphate 3-phosphatidyltransferase (PGS1, P25578); Phosphatidate cytidylyltransferase, mitochondrial (TAM41, P53230); Phosphatidylglycerophosphatase GEP4, mitochondrial (GEP4, P38812); Protein UPS1, mitochondrial (UPS1, Q05776); Mitochondrial distribution and morphology protein 34 (MDM34, P53083); Phosphatidate cytidylyltransferase (CDS1, P38221); Mitochondrial distribution and morphology protein 35 (MDM35, O60200); Maintenance of mitochondrial morphology protein 1 (MMM1, P41800); Mitochondrial distribution and morphology protein 10 (MDM10, P18409); Mitochondrial distribution and morphology protein 12 (MDM12, Q92328); Cardiolipin synthase (CMP-forming) (CRD1, Q07560); lipase Cldp1 (CENPK1137D_3078, N1P9W4); transacylase Taz1p (CENPK1137D_1833, N1NWI7)

## Metabolites
(2E)-Hexadecenoyl-CoA; 1-MLCL(0:0/16:0/16:0/16:0); 1-palmitoylglycerol 3-phosphate; 2-MLCL(16:0/16:0/16:0/0:0); CDP-DG(14:1(11Z)/15:0); CDP-DG(15:1(9Z)/28:1(11Z)); CL(14:1(11Z)/15:0/15:1(9Z)/28:1(11Z)); Coenzyme A; Cytidine monophosphate; Cytidine triphosphate; Glycerol 3-phosphate; Glycerone phosphate; Hydrogen Ion; NADP; NADPH; PA(14:1(11Z)/15:0); PG(16:0/16:0); PGP(16:0/16:0); Palmityl-CoA; Phosphate; Pyrophosphate; Water

## References
PMID 8196651, PMID 7961476, PMID 15210723, PMID 7476212, PMID 8789261, PMID 9169874, PMID 11544256, PMID 8196765, PMID 24374639, PMID 7608137, PMID 1332308, PMID 8972579, PMID 8203164

Pathway: Cardiolipin Biosynthesis CL(14:1(11Z)/15:0/15:1(9Z)/28:1(11Z)) (SMP0008888, PW009746)